TBE6-bin-10_model_KBase_model (celawson87/reverseEcology): Exchange and demand reactions
Organism: an organism or community that the file does not name
47 reactions.

Boundary reactions, extracellular_0, both ways: H+; Pb; Glycine; PPi; Salicin; Cd2+; Cbl; GLUM; D-Fructose; H2O; Ca2+; Cu2+; L-Leucine; D-Mannitol; NH3; Fe2+; Maltose; Phosphate; Succinate; Sucrose; Dulcose; 2-keto-3-deoxygluconate; D-Serine; L-Serine; N-Acetyl-D-glucosamine; Ursin; Phenylpropanoate; Sorbitol; D-Alanine; Fumarate; L-Aspartate; Mg; D-Mannose; L-Glutamate; L-Malate; fe3; Co2+; Hg2+; D-Glucose; TRHL; Sulfate; L-Isoleucine; O2; L-Valine; CO2.
Boundary reactions, cytosol_0, both ways: S-Adenosyl-4-methylthio-2-oxobutanoate; Biomass.